One subsystem of iYL1228 strain model KP9724, a genome-scale metabolic model of Klebsiella pneumoniae strain KP9724: 6 reactions and 4 genes.

1. 4-(2-Aminoethyl)-1,2-benzenediol:oxygen oxidoreductase(deaminating)(flavin-containing), EC 1.4.3.21, 1.4.3.4, 1.4.9.2
   Dopamine + H2O + O2 → 3,4-Dihydroxyphenylacetaldehyde + Hydrogen peroxide + Ammonium  (periplasm)
   Genes: tynA

2. NADH:flavorubredoxin oxidoreductase, EC 1.7.1.14
   H+ + NADH + 2 Nitric oxide → H2O + Nitrous oxide + NAD+  (cytosol)
   Genes: norV and ygbD

3. Nitric oxide dioxygenase, EC 1.14.12.17
   NADH + 2 Nitric oxide + 2 O2 → H+ + NAD+ + 2 Nitrate  (cytosol)
   Genes: hmpA

4. Nitric oxide dioxygenase, EC 1.14.12.17
   NADPH + 2 Nitric oxide + 2 O2 → H+ + NADP+ + 2 Nitrate  (cytosol)
   Genes: hmpA

5. Phenethylamine oxidase, EC 1.4.3.21, 1.4.3.22, 1.4.3.4
   H2O + O2 + Phenethylamine → Hydrogen peroxide + Ammonium + Phenylacetaldehyde  (periplasm)
   Genes: tynA

6. Tyramine:oxygen oxidoreductase(deaminating)(flavin-containing) (periplasm), EC 1.4.3.21, 1.4.3.22, 1.4.3.4
   H2O + O2 + Tyramine → 4-Hydroxyphenylacetaldehyde + Hydrogen peroxide + Ammonium  (periplasm)
   Genes: tynA

Subsystem: Nitrogen Metabolism